Model Exported from COBRA Toolbox (emilpaulitz/PCM): glycerophospholipid metabolism
Organism: an organism or community that the file does not name
4 reactions and 5 genes.

reaction | equation | compartment | EC | gene rule | PMID
phospholipase D | H2O, water [cytosol] + [GP0101] PC(16:0/18:2(9Z,12Z)) [outerChloroplastEnvelopeMembrane] => Choline [cytosol] + H+, proton [cytosol] + [GP1001] PA(16:0/18:2(9Z,12Z)), eukaryotic [outerChloroplastEnvelopeMembrane] | several | 3.1.4.4 | - | -
phospholipase D | H2O, water [cytosol] + [GP0101] PC(18:2(9Z,12Z)/18:2(9Z,12Z)) [outerChloroplastEnvelopeMembrane] => Choline [cytosol] + H+, proton [cytosol] + [GP1001] PA(18:2(9Z,12Z)/18:2(9Z,12Z)) [outerChloroplastEnvelopeMembrane] | several | 3.1.4.4 | - | -
sn-Glycerol-3-phosphate:NAD+ 2-oxidoreductase | NADH + H+, proton + Dihydroxyacetone phosphate => NAD+ + sn-Glycerol 3-phosphate | chloroplast | 1.1.1.8 | - | -
sn-glycerol-3-phosphate:NADP+ 2-oxidoreductase | NADP+ + sn-Glycerol 3-phosphate => NADPH + H+, proton + Dihydroxyacetone phosphate | chloroplast | 1.1.1.94 | GRMZM2G063258_T02.CDS or GRMZM2G063258_T03.CDS or GRMZM2G063258_T05.CDS or GRMZM2G063258_T04.CDS or GRMZM2G063258_T01.CDS | -